Metabolic pathways - Methylibium sp. Pch-M (part 6 of 8)
KEGG pathway metp01100
Organism: Methylibium sp. Pch-M (Prokaryotes > Bacteria > Betaproteobacteria > Methylibium)
Derived from the reference map by orthology, which does not show that the pathway is active here.
Only part of this genome's gene assignments is listed here.

Further reactions
- 3-Oxopropanoate <=> Acetyl-CoA. 3-Oxopropanoate + CoA + NADP+ <=> Acetyl-CoA + CO2 + NADPH + H+ (R00706, EC 1.2.1.18). Catalysed by malonate-semialdehyde dehydrogenase (acetylating) / methylmalonate-semialdehyde dehydrogenase: mmsA.
- Acetoacetate <=> (R)-3-Hydroxybutanoate. (R)-3-Hydroxybutanoate + NAD+ <=> Acetoacetate + NADH + H+ (R01361, EC 1.1.1.30). Catalysed by 3-hydroxybutyrate dehydrogenase: C1M51_00320.
- 1-Dephospho-KDO2-lipid A <=> 1-PEtN-KDO2-lipid A. Phosphatidylethanolamine + 1-Dephospho-KDO2-lipid A <=> Diacylglycerol + 1-PEtN-KDO2-lipid A (R12202, EC 2.7.8.43). Catalysed by lipid A ethanolaminephosphotransferase: C1M51_16080.
- L-Serine <=> Pyruvate. L-Serine <=> Pyruvate + Ammonia (R00220, EC 4.3.1.17, 4.3.1.19). Catalysed by L-serine dehydratase: C1M51_01070; threonine dehydratase: ilvA, C1M51_08725.
- 3-Aminopropanal <=> beta-Alanine. 3-Aminopropanal + NAD+ + H2O <=> beta-Alanine + NADH + H+ (R00904, EC 1.2.1.3). Catalysed by aldehyde dehydrogenase (NAD+): C1M51_15225.
- 8-Amino-7-(carboxyamino)nonanoate <=> Dethiobiotin. 8-Amino-7-(carboxyamino)nonanoate + ATP <=> Dethiobiotin + ADP + Orthophosphate (R12934, EC 6.3.3.3). Catalysed by dethiobiotin synthetase: bioD.
- CDP-4-dehydro-6-deoxy-D-glucose <=> CDP-4-dehydro-3,6-dideoxy-D-glucose. CDP-4-dehydro-3,6-dideoxy-D-glucose + NAD+ + H2O <=> CDP-4-dehydro-6-deoxy-D-glucose + NADH + H+ (R03391, EC 1.17.1.1). Catalysed by CDP-4-dehydro-6-deoxyglucose reductase, E3: C1M51_02520.
- CDP-4-dehydro-6-deoxy-D-glucose <=> CDP-4-dehydro-3,6-dideoxy-D-glucose. CDP-4-dehydro-3,6-dideoxy-D-glucose + NADP+ + H2O <=> CDP-4-dehydro-6-deoxy-D-glucose + NADPH + H+ (R03392, EC 1.17.1.1). Catalysed by CDP-4-dehydro-6-deoxyglucose reductase, E3: C1M51_02520.
- L-Histidine <=> Hercynine. L-Histidine + 3 S-Adenosyl-L-methionine + H+ <=> Hercynine + 3 S-Adenosyl-L-homocysteine (R01169, EC 2.1.1.44). Catalysed by L-histidine Nalpha-methyltransferase: egtD (C1M51_01330).
- gamma-Carotene <=> 1'-Hydroxy-gamma-carotene. gamma-Carotene + H2O <=> 1'-Hydroxy-gamma-carotene (R07516, EC 4.2.1.131). Catalysed by carotenoid 1,2-hydratase: C1M51_03600.
- 1'-Hydroxy-1',2'-dihydro-beta,psi-caroten-4'-one <=> Thiothece-474. 1'-Hydroxy-1',2'-dihydro-beta,psi-caroten-4'-one + S-Adenosyl-L-methionine <=> Thiothece-474 + S-Adenosyl-L-homocysteine (R12753, EC 2.1.1.210). Catalysed by demethylspheroidene O-methyltransferase: C1M51_03585.
- 1D-myo-Inositol 3-phosphate <=> myo-Inositol. 1D-myo-Inositol 3-phosphate + H2O <=> myo-Inositol + Orthophosphate (R01187, EC 3.1.3.25). Catalysed by myo-inositol-1(or 4)-monophosphatase: C1M51_03955.
- N4-Acetylaminobutanal <=> 4-Acetamidobutanoate. N4-Acetylaminobutanal + NAD+ + H2O <=> 4-Acetamidobutanoate + NADH + H+ (R05050, EC 1.2.1.3). Catalysed by aldehyde dehydrogenase (NAD+): C1M51_15225.
- gamma-L-Glutamylputrescine <=> gamma-Glutamyl-gamma-aminobutyraldehyde. gamma-L-Glutamylputrescine + H2O + Oxygen <=> gamma-Glutamyl-gamma-aminobutyraldehyde + Ammonia + Hydrogen peroxide (R07415, EC 1.4.3.-). Catalysed by gamma-glutamylputrescine oxidase: C1M51_18120.
- 5-Hydroxy-L-tryptophan <=> Serotonin. 5-Hydroxy-L-tryptophan <=> Serotonin + CO2 (R02701, EC 4.1.1.28). Catalysed by aromatic-L-amino-acid/L-tryptophan decarboxylase: C1M51_06520.
- 3,4-Dihydroxy-L-phenylalanine <=> Dopamine. 3,4-Dihydroxy-L-phenylalanine <=> Dopamine + CO2 (R02080, EC 4.1.1.28). Catalysed by aromatic-L-amino-acid/L-tryptophan decarboxylase: C1M51_06520.
- (S)-Malate <=> Pyruvate + CO2. (S)-Malate + NADP+ <=> Pyruvate + CO2 + NADPH + H+ (R00216, EC 1.1.1.40). Catalysed by malate dehydrogenase (oxaloacetate-decarboxylating)(NADP+): C1M51_10220.
- UDP-alpha-D-galactose <=> UDP-glucose. UDP-glucose <=> UDP-alpha-D-galactose (R00291, EC 5.1.3.2). Catalysed by UDP-glucose 4-epimerase: galE (C1M51_18045).
- 2-Oxo-2,3-dihydrofuran-5-acetate <=> 3-Oxoadipate. 2-Oxo-2,3-dihydrofuran-5-acetate + H2O <=> 3-Oxoadipate (R02991, EC 3.1.1.24). Catalysed by 3-oxoadipate enol-lactonase: pcaD (C1M51_07500).
- 1-Acyl-sn-glycerol 3-phosphate <=> Phosphatidate. Phosphatidate + CoA <=> 1-Acyl-sn-glycerol 3-phosphate + Acyl-CoA (R02241, EC 2.3.1.51). Catalysed by 1-acyl-sn-glycerol-3-phosphate acyltransferase: C1M51_06715, C1M51_12665.
- 1,2-Diacyl-sn-glycerol <=> Triacylglycerol. Triacylglycerol + CoA <=> 1,2-Diacyl-sn-glycerol + Acyl-CoA (R02251, EC 2.3.1.20). Catalysed by wax synthase / diacylglycerol O-acyltransferase: C1M51_05035.
- 2,5-Dioxopentanoate <=> 2-Oxoglutarate. 2,5-Dioxopentanoate + NADP+ + H2O <=> 2-Oxoglutarate + NADPH + H+ (R00264, EC 1.2.1.3). Catalysed by aldehyde dehydrogenase (NAD+): C1M51_15225.
- Prephenate <=> 3-(4-Hydroxyphenyl)pyruvate. Prephenate + NAD+ <=> 3-(4-Hydroxyphenyl)pyruvate + CO2 + NADH + H+ (R01728, EC 1.3.1.12). Catalysed by prephenate dehydrogenase: C1M51_16445.
- Prephenate <=> L-Arogenate. Oxaloacetate + L-Arogenate <=> L-Aspartate + Prephenate (R01731, EC 2.6.1.57). Catalysed by aromatic-amino-acid transaminase: C1M51_08295, C1M51_15505.
- Toluene <=> Benzyl alcohol. Benzyl alcohol + 2 Oxidized ferredoxin + H2O <=> Toluene + Oxygen + 2 Reduced ferredoxin + 2 H+ (R02550, EC 1.14.13.-). Catalysed by toluene monooxygenase system protein A: C1M51_16275; toluene monooxygenase system protein B: C1M51_16280; toluene monooxygenase system protein D: C1M51_16290; toluene monooxygenase system protein E: C1M51_16295; toluene monooxygenase electron transfer component: C1M51_13805, C1M51_16300.
- L-Arogenate <=> L-Phenylalanine. L-Arogenate <=> L-Phenylalanine + H2O + CO2 (R00691, EC 4.2.1.51). Catalysed by chorismate mutase / prephenate dehydratase: C1M51_16450.
- Methanol <=> Formaldehyde. Methanol + 2 Ferricytochrome cL <=> Formaldehyde + 2 Ferrocytochrome cL + 2 H+ (R01146, EC 1.1.2.10). Catalysed by lanthanide-dependent methanol dehydrogenase: C1M51_06800.
- GDP-4-dehydro-6-deoxy-D-mannose <=> GDP-L-fucose. GDP-L-fucose + NADP+ <=> GDP-4-dehydro-6-deoxy-D-mannose + NADPH + H+ (R05692, EC 1.1.1.271). Catalysed by GDP-L-fucose synthase: C1M51_12250.
- Hexadecanoic acid <=> Palmitoyl-CoA. ATP + Hexadecanoic acid + CoA <=> AMP + Palmitoyl-CoA + Diphosphate (R01280, EC 6.2.1.3). Catalysed by long-chain-fatty-acid---CoA ligase: C1M51_07710, C1M51_10985, C1M51_14790.
- Ubiquinone + NADH + H+ => Ubiquinol + NAD+. Ubiquinone + NADH + H+ + 4 H+ <=> Ubiquinol + NAD+ + 4 H+ (R11945, EC 7.1.1.2). Catalysed by NADH-quinone oxidoreductase subunit A: C1M51_01200; NADH-quinone oxidoreductase subunit B: C1M51_01195; NADH-quinone oxidoreductase subunit C: C1M51_01190; NADH-quinone oxidoreductase subunit D: C1M51_01185; NADH-quinone oxidoreductase subunit E: C1M51_01180; NADH-quinone oxidoreductase subunit F: C1M51_01175; NADH-quinone oxidoreductase subunit G: C1M51_01170; NADH-quinone oxidoreductase subunit H: C1M51_01165; NADH-quinone oxidoreductase subunit I: C1M51_01160; NADH-quinone oxidoreductase subunit J: C1M51_01155; NADH-quinone oxidoreductase subunit K: C1M51_01150; NADH-quinone oxidoreductase subunit L: C1M51_01145; NADH-quinone oxidoreductase subunit M: C1M51_01140; NADH-quinone oxidoreductase subunit N: C1M51_01135.
- D-Ribose 5-phosphate <=> 5-Phospho-alpha-D-ribose 1-diphosphate. ATP + D-Ribose 5-phosphate <=> AMP + 5-Phospho-alpha-D-ribose 1-diphosphate (R01049, EC 2.7.6.1). Catalysed by ribose-phosphate pyrophosphokinase: C1M51_05765.
- Thiosulfate <=> Sulfate. Thiosulfate + 5 H2O + 8 Ferricytochrome c <=> 2 Sulfate + 8 Ferrocytochrome c + 10 H+ (R10151). Catalysed by L-cysteine S-thiosulfotransferase: soxA (C1M51_15790); L-cysteine S-thiosulfotransferase: soxX (C1M51_15785); S-sulfosulfanyl-L-cysteine sulfohydrolase: soxB (C1M51_15780); sulfane dehydrogenase subunit SoxC: soxC (C1M51_13755), soxC (C1M51_15810), soxC (C1M51_17260); sulfur-oxidizing protein SoxY: C1M51_11500; sulfur-oxidizing protein SoxZ: soxZ (C1M51_15795); S-disulfanyl-L-cysteine oxidoreductase SoxD: C1M51_13760, C1M51_15805, C1M51_17255.
- Hydrogen sulfide <=> Sulfur. Hydrogen sulfide + 2 Ferricytochrome c <=> Sulfur + 2 Ferrocytochrome c + 2 H+ (R09499, EC 1.8.2.3). Catalysed by sulfide dehydrogenase [flavocytochrome c] flavoprotein chain: C1M51_00835, C1M51_15765.
- 2-Oxoadipate <=> Glutaryl-CoA. 2-Oxoadipate + CoA + NAD+ <=> Glutaryl-CoA + CO2 + NADH + H+ (R01933, EC 1.2.1.-). Catalysed by dihydrolipoyl dehydrogenase: C1M51_16200, lpdA; 2-oxoglutarate dehydrogenase E2 component (dihydrolipoamide succinyltransferase): C1M51_17545.
- Malonyl-[acyl-carrier protein] + Hexadecanoyl-[acp] <=> 3-Oxostearoyl-[acp]. Hexadecanoyl-[acp] + Malonyl-[acyl-carrier protein] <=> 3-Oxostearoyl-[acp] + Acyl-carrier protein + CO2 (R07762, EC 2.3.1.179, 2.3.1.41). Catalysed by 3-oxoacyl-[acyl-carrier-protein] synthase I: C1M51_01635; 3-oxoacyl-[acyl-carrier-protein] synthase II: fabF.
- 3-Oxostearoyl-[acp] <=> (3R)-3-Hydroxyoctadecanoyl-[acyl-carrier protein]. 3-Oxostearoyl-[acp] + NADPH + H+ <=> (3R)-3-Hydroxyoctadecanoyl-[acyl-carrier protein] + NADP+ (R07763, EC 1.1.1.100). Catalysed by 3-oxoacyl-[acyl-carrier protein] reductase: C1M51_01620, C1M51_04875, fabG, C1M51_14135.
- (3R)-3-Hydroxyoctadecanoyl-[acyl-carrier protein] <=> (2E)-Octadecenoyl-[acp]. (3R)-3-Hydroxyoctadecanoyl-[acyl-carrier protein] <=> (2E)-Octadecenoyl-[acp] + H2O (R07764, EC 2.3.1.-, 4.2.1.-). Catalysed by 3-hydroxyacyl-[acyl-carrier-protein] dehydratase: fabZ.
- (2E)-Octadecenoyl-[acp] <=> Octadecanoyl-[acyl-carrier protein]. (2E)-Octadecenoyl-[acp] + NADH + H+ <=> Octadecanoyl-[acyl-carrier protein] + NAD+ (R07765, EC 1.3.1.9). Catalysed by enoyl-[acyl-carrier protein] reductase I: C1M51_17985.
- CoA <=> Acyl-carrier protein. CoA + Apo-[acyl-carrier protein] <=> Adenosine 3',5'-bisphosphate + Acyl-carrier protein (R01625, EC 2.7.8.7, 2.7.8.-). Catalysed by holo-[acyl-carrier protein] synthase: C1M51_12400; 4'-phosphopantetheinyl transferase: C1M51_01515.
- Acetoacetyl-CoA <=> Acetoacetate. Succinyl-CoA + Acetoacetate <=> Succinate + Acetoacetyl-CoA (R00410, EC 2.8.3.5). Catalysed by 3-oxoacid CoA-transferase subunit A: C1M51_00955; 3-oxoacid CoA-transferase subunit B: C1M51_00950.
- Acetoacetyl-CoA <=> (S)-3-Hydroxybutanoyl-CoA. (S)-3-Hydroxybutanoyl-CoA + NADP+ <=> Acetoacetyl-CoA + NADPH + H+ (R01976, EC 1.1.1.157). Catalysed by 3-hydroxybutyryl-CoA dehydrogenase: C1M51_13600, C1M51_13700.
- (R)-3-Hydroxybutanoyl-CoA <=> Poly-beta-hydroxybutyrate. n (R)-3-Hydroxybutanoyl-CoA <=> Poly-beta-hydroxybutyrate + n CoA (R04254, EC 2.3.1.304). Catalysed by poly[(R)-3-hydroxyalkanoate] polymerase subunit PhaC: C1M51_18275.
- Poly-beta-hydroxybutyrate <=> (R)-3-((R)-3-Hydroxybutanoyloxy)butanoate. Poly-beta-hydroxybutyrate + H2O <=> Poly[(R)-3-hydroxybutanoate]x + (R)-3-((R)-3-Hydroxybutanoyloxy)butanoate (R05118, EC 3.1.1.75). Catalysed by poly(3-hydroxybutyrate) depolymerase: C1M51_00375, C1M51_15515.
- 3-Oxopropanoate <=> beta-Alanine. L-Alanine + 3-Oxopropanoate <=> Pyruvate + beta-Alanine (R00907, EC 2.6.1.18). Catalysed by beta-alanine--pyruvate transaminase: C1M51_18125.
- 3-Oxopropanoate <=> beta-Alanine. beta-Alanine + 2-Oxoglutarate <=> 3-Oxopropanoate + L-Glutamate (R00908, EC 2.6.1.19). Catalysed by 4-aminobutyrate aminotransferase: gabT.
- Methylmalonate <=> (R)-Methylmalonyl-CoA. Methylmalonate + CoA + ATP <=> (R)-Methylmalonyl-CoA + AMP + Diphosphate (R03383, EC 6.2.1.-). Catalysed by malonyl-CoA/methylmalonyl-CoA synthetase: C1M51_02650.
- Propanoyl-CoA <=> 2-Methylacetoacetyl-CoA. Propanoyl-CoA + Acetyl-CoA <=> CoA + 2-Methylacetoacetyl-CoA (R00927, EC 2.3.1.16). Catalysed by acetyl-CoA acyltransferase: C1M51_11210.
- 2,5-Dichloro-4-oxohex-2-enedioate <=> 2,5-Dichloro-carboxymethylenebut-2-en-4-olide. 2,5-Dichloro-carboxymethylenebut-2-en-4-olide + H2O <=> 2,5-Dichloro-4-oxohex-2-enedioate (R06835, EC 3.1.1.45). Catalysed by carboxymethylenebutenolidase: C1M51_04625.
- L-Glutamate <=> L-Glutamine. L-Glutamine + H2O <=> L-Glutamate + Ammonia (R00256, EC 3.5.1.38, 6.3.5.5). Catalysed by carbamoyl-phosphate synthase large subunit: carB; carbamoyl-phosphate synthase small subunit: C1M51_01965; glutamin-(asparagin-)ase: C1M51_18050.
- L-Glutamate <=> D-Glutamate (R00260, EC 5.1.1.3). Catalysed by glutamate racemase: murI (C1M51_01780).
- 2-Oxoglutarate <=> L-Glutamate. 2 L-Glutamate + NADP+ <=> L-Glutamine + 2-Oxoglutarate + NADPH + H+ (R00114, EC 1.4.1.13). Catalysed by glutamate synthase (NADPH) large chain: C1M51_05130; glutamate synthase (NADPH) small chain: gltD.
- L-Glutamate <=> (S)-1-Pyrroline-5-carboxylate. (S)-1-Pyrroline-5-carboxylate + NAD+ + 2 H2O <=> L-Glutamate + NADH + H+ (R00707, EC 1.2.1.88). Catalysed by RHH-type transcriptional regulator, proline utilization regulon repressor / proline dehydrogenase / delta 1-pyrroline-5-carboxylate dehydrogenase: C1M51_08615.
- 2-Oxoglutarate <=> L-Glutamate. L-Glutamate + NAD+ + H2O <=> 2-Oxoglutarate + Ammonia + NADH + H+ (R00243, EC 1.4.1.3). Catalysed by glutamate dehydrogenase (NAD(P)+): C1M51_08605.
- 2-Hydroxy-3-oxopropanoate <=> 2-Dehydro-3-deoxy-D-glucarate. 2-Hydroxy-3-oxopropanoate + Pyruvate <=> 2-Dehydro-3-deoxy-D-glucarate (R03277, EC 4.1.2.20). Catalysed by 2-dehydro-3-deoxyglucarate aldolase: C1M51_10130.
- Glyoxylate <=> Glycolate. Glycolate + NADP+ <=> Glyoxylate + NADPH + H+ (R00465, EC 1.1.1.79). Catalysed by glyoxylate/hydroxypyruvate/2-ketogluconate reductase: C1M51_00655; glyoxylate/hydroxypyruvate reductase: C1M51_10250.
- L-erythro-4-Hydroxyglutamate <=> L-1-Pyrroline-3-hydroxy-5-carboxylate. L-1-Pyrroline-3-hydroxy-5-carboxylate + NAD+ + 2 H2O <=> L-erythro-4-Hydroxyglutamate + NADH + H+ (R04444, EC 1.2.1.88). Catalysed by RHH-type transcriptional regulator, proline utilization regulon repressor / proline dehydrogenase / delta 1-pyrroline-5-carboxylate dehydrogenase: C1M51_08615.
- L-erythro-4-Hydroxyglutamate <=> L-1-Pyrroline-3-hydroxy-5-carboxylate. L-1-Pyrroline-3-hydroxy-5-carboxylate + NADP+ + 2 H2O <=> L-erythro-4-Hydroxyglutamate + NADPH + H+ (R04445, EC 1.2.1.88). Catalysed by RHH-type transcriptional regulator, proline utilization regulon repressor / proline dehydrogenase / delta 1-pyrroline-5-carboxylate dehydrogenase: C1M51_08615.
- L-erythro-4-Hydroxyglutamate <=> L-4-Hydroxyglutamate semialdehyde. L-erythro-4-Hydroxyglutamate + NADH + H+ <=> L-4-Hydroxyglutamate semialdehyde + NAD+ + H2O (R05051, EC 1.2.1.88). Catalysed by RHH-type transcriptional regulator, proline utilization regulon repressor / proline dehydrogenase / delta 1-pyrroline-5-carboxylate dehydrogenase: C1M51_08615.
- (4R)-4-Hydroxy-2-oxoglutarate <=> L-erythro-4-Hydroxyglutamate. D-Aspartate + (4R)-4-Hydroxy-2-oxoglutarate <=> Oxaloacetate + L-erythro-4-Hydroxyglutamate (R05053, EC 2.6.1.21). Catalysed by D-alanine transaminase: C1M51_10750.
- Glyoxylate <=> Glycolate. Glycolate + Acceptor <=> Glyoxylate + Reduced acceptor (R00476, EC 1.1.99.14). Catalysed by glycolate dehydrogenase FAD-linked subunit: C1M51_04455, C1M51_08070; glycolate dehydrogenase FAD-binding subunit: C1M51_04450, C1M51_08075; glycolate dehydrogenase iron-sulfur subunit: C1M51_04445, C1M51_08080.
- L-Serine + Glyoxylate <=> Glycine + Hydroxypyruvate. L-Serine + Pyruvate <=> Hydroxypyruvate + L-Alanine (R00585, EC 2.6.1.51). Catalysed by alanine-glyoxylate transaminase / serine-glyoxylate transaminase / serine-pyruvate transaminase: C1M51_05930.
- Glycine <=> L-Threonine. L-Threonine <=> Glycine + Acetaldehyde (R00751, EC 4.1.2.48). Catalysed by threonine aldolase: C1M51_01065.
- D-Threonine <=> Glycine. D-Threonine <=> Glycine + Acetaldehyde (R08195, EC 4.1.2.42). Catalysed by D-threonine aldolase: C1M51_10865.
- alpha-Aminopropiononitrile <=> Alanine. alpha-Aminopropiononitrile + 2 H2O <=> Alanine + Ammonia (R03542, EC 3.5.5.1). Catalysed by nitrilase: C1M51_04285, C1M51_07255.
- gamma-Amino-gamma-cyanobutanoate <=> Glutamate. gamma-Amino-gamma-cyanobutanoate + 2 H2O <=> Glutamate + Ammonia (R01887, EC 3.5.5.1). Catalysed by nitrilase: C1M51_04285, C1M51_07255.
- Pyruvate <=> (S)-Lactate. (S)-Lactate + 2 Ferricytochrome c <=> Pyruvate + 2 Ferrocytochrome c + 2 H+ (R00196, EC 1.1.2.3). Catalysed by L-lactate dehydrogenase (cytochrome): C1M51_03895.
- Acetate <=> Acetyl adenylate. ATP + Acetate <=> Diphosphate + Acetyl adenylate (R00316, EC 6.2.1.1). Catalysed by acetyl-CoA synthetase: acs, C1M51_10935.
- Acetyl adenylate <=> Acetyl-CoA. Acetyl adenylate + CoA <=> AMP + Acetyl-CoA (R00236, EC 6.2.1.1). Catalysed by acetyl-CoA synthetase: acs, C1M51_10935.
- Acetaldehyde <=> Acetate. Acetaldehyde + NAD+ + H2O <=> Acetate + NADH + H+ (R00710, EC 1.2.1.3). Catalysed by aldehyde dehydrogenase (NAD+): C1M51_15225.
- Pyruvate <=> (R)-Lactate. (R)-Lactate + 2 Ferricytochrome c <=> Pyruvate + 2 Ferrocytochrome c + 2 H+ (R00197, EC 1.1.2.4). Catalysed by D-lactate dehydrogenase (cytochrome): C1M51_08745.
- Pyruvate <=> Acetyl-CoA. Pyruvate + CoA + NAD+ <=> Acetyl-CoA + CO2 + NADH + H+ (R00209, EC 1.2.1.104). Catalysed by pyruvate dehydrogenase E1 component: C1M51_13525, aceE (C1M51_17060); dihydrolipoyl dehydrogenase: C1M51_16200, lpdA; pyruvate dehydrogenase E2 component (dihydrolipoyllysine-residue acetyltransferase): C1M51_00220, aceF (C1M51_17065).
- Pyruvate <=> L-Cysteine. L-Cysteine + H2O <=> Hydrogen sulfide + Pyruvate + Ammonia (R00782, EC 4.4.1.13). Catalysed by cysteine-S-conjugate beta-lyase: C1M51_00150.
- L-Cystine <=> Thiocysteine. L-Cystine + H2O <=> Pyruvate + Ammonia + Thiocysteine (R02408, EC 4.4.1.13). Catalysed by cysteine-S-conjugate beta-lyase: C1M51_00150.
- Pyruvate <=> D-Alanine. D-Alanine + 2-Oxoglutarate <=> Pyruvate + D-Glutamate (R01148, EC 2.6.1.21). Catalysed by D-alanine transaminase: C1M51_10750.
- D-Alanine <=> D-Alanyl-D-alanine. ATP + 2 D-Alanine <=> ADP + Orthophosphate + D-Alanyl-D-alanine (R01150, EC 6.3.2.4). Catalysed by D-alanine-D-alanine ligase: C1M51_11465.
- Pyruvate <=> D-Alanine. D-Amino acid + Pyruvate <=> 2-Oxo acid + D-Alanine (R01344, EC 2.6.1.21). Catalysed by D-alanine transaminase: C1M51_10750.
- Pyruvate <=> Mercaptopyruvate. Mercaptopyruvate + Thioredoxin <=> Hydrogen sulfide + Pyruvate + Thioredoxin disulfide (R03105, EC 2.8.1.2). Catalysed by thiosulfate/3-mercaptopyruvate sulfurtransferase: C1M51_14960.
- L-Cysteine + [Enzyme]-cysteine <=> [Enzyme]-S-sulfanylcysteine. [Enzyme]-cysteine + L-Cysteine <=> [Enzyme]-S-sulfanylcysteine + L-Alanine (R07460, EC 2.8.1.7). Catalysed by cysteine desulfurase: C1M51_16340.
- Phosphoenolpyruvate <=> Pyruvate. Nucleoside triphosphate + Pyruvate <=> NDP + Phosphoenolpyruvate (R02320, EC 2.7.1.40). Catalysed by pyruvate kinase: pyk.
- Oxaloacetate <=> L-Aspartate. L-Aspartate + H2O + Oxygen <=> Oxaloacetate + Ammonia + Hydrogen peroxide (R00357, EC 1.4.3.16). Catalysed by L-aspartate oxidase: C1M51_00450.
- Glyoxylate <=> Glycolate. Glycolate + NAD+ <=> Glyoxylate + NADH + H+ (R00717, EC 1.1.1.29). Catalysed by glycerate dehydrogenase: C1M51_05925.
- 2-Oxoglutarate <=> Succinyl-CoA. 2-Oxoglutarate + CoA + NAD+ <=> Succinyl-CoA + CO2 + NADH + H+ (R08549, EC 1.2.1.105). Catalysed by 2-oxoglutarate dehydrogenase E1 component: sucA; dihydrolipoyl dehydrogenase: C1M51_16200, lpdA; 2-oxoglutarate dehydrogenase E2 component (dihydrolipoamide succinyltransferase): C1M51_17545.
- D-Glutamate <=> D-Glutamine. D-Glutamine + H2O <=> D-Glutamate + Ammonia (R01579, EC 3.5.1.38). Catalysed by glutamin-(asparagin-)ase: C1M51_18050.
- Succinate semialdehyde <=> 2,4-Dihydroxyhept-2-enedioate. Succinate semialdehyde + Pyruvate <=> 2,4-Dihydroxyhept-2-enedioate (R01647, EC 4.1.2.52). Catalysed by 4-hydroxy-2-oxoheptanedioate aldolase: C1M51_04380.
- 4-Hydroxybutanoic acid <=> Succinate semialdehyde. 4-Hydroxybutanoic acid + NAD+ <=> Succinate semialdehyde + NADH + H+ (R01644, EC 1.1.1.61). Catalysed by 4-hydroxybutyrate dehydrogenase: C1M51_18570.
- 2-Hydroxy-2,4-pentadienoate <=> 2-Hydroxy-6-oxoocta-2,4,7-trienoate. 2-Hydroxy-6-oxoocta-2,4,7-trienoate + H2O <=> 2-Hydroxy-2,4-pentadienoate + Acrylic acid (R05362, EC 3.7.1.9). Catalysed by 2-hydroxymuconate-semialdehyde hydrolase: C1M51_15405.
- 2-Hydroxy-6-oxoocta-2,4,7-trienoate <=> 3-Vinylcatechol. 3-Vinylcatechol + Oxygen <=> 2-Hydroxy-6-oxoocta-2,4,7-trienoate (R05404, EC 1.13.11.2). Catalysed by catechol 2,3-dioxygenase: C1M51_06310, C1M51_15420.
- 2-Methylpropanoyl-CoA <=> 2-Methylprop-2-enoyl-CoA. 2-Methylpropanoyl-CoA + Acceptor <=> 2-Methylprop-2-enoyl-CoA + Reduced acceptor (R02661, EC 1.3.8.7). Catalysed by acyl-CoA dehydrogenase: C1M51_17870.
- 2-Methylprop-2-enoyl-CoA <=> (S)-3-Hydroxyisobutyryl-CoA. 2-Methylprop-2-enoyl-CoA + H2O <=> (S)-3-Hydroxyisobutyryl-CoA (R04224, EC 4.2.1.17). Catalysed by enoyl-CoA hydratase: C1M51_12100.
- (S)-3-Hydroxyisobutyrate <=> (S)-Methylmalonate semialdehyde. (S)-3-Hydroxyisobutyrate + NAD+ <=> (S)-Methylmalonate semialdehyde + NADH + H+ (R05066, EC 1.1.1.31). Catalysed by 3-hydroxyisobutyrate dehydrogenase: C1M51_08690.
- (S)-Methylmalonate semialdehyde <=> Propanoyl-CoA. (S)-Methylmalonate semialdehyde + CoA + NAD+ <=> Propanoyl-CoA + CO2 + NADH + H+ (R00935, EC 1.2.1.27). Catalysed by malonate-semialdehyde dehydrogenase (acetylating) / methylmalonate-semialdehyde dehydrogenase: mmsA.
- (S)-Methylmalonate semialdehyde <=> Methylmalonate. (S)-Methylmalonate semialdehyde + NAD+ + H2O <=> Methylmalonate + NADH + H+ (R03869, EC 1.2.1.3). Catalysed by aldehyde dehydrogenase (NAD+): C1M51_15225.
- (S)-Methylmalonate semialdehyde <=> L-3-Aminoisobutanoate. L-Alanine + (S)-Methylmalonate semialdehyde <=> Pyruvate + L-3-Aminoisobutanoate (R04187, EC 2.6.1.18). Catalysed by beta-alanine--pyruvate transaminase: C1M51_18125.
- (9Z,12Z,15Z)-Octadecatrienoic acid <=> Phosphatidylcholine. Phosphatidylcholine + H2O <=> 1-Acyl-sn-glycero-3-phosphocholine + (9Z,12Z,15Z)-Octadecatrienoic acid (R07859, EC 3.1.1.4). Catalysed by phospholipase A1/A2: C1M51_07385.
- (9Z,12Z,15Z)-Octadecatrienoic acid <=> Phosphatidylcholine. Phosphatidylcholine + H2O <=> 2-Acyl-sn-glycero-3-phosphocholine + (9Z,12Z,15Z)-Octadecatrienoic acid (R07860, EC 3.1.1.32). Catalysed by phospholipase A1/A2: C1M51_07385.
- D-Phenylalanine <=> Phenylpyruvate. D-Phenylalanine + H2O + Quinone <=> Phenylpyruvate + Ammonia + Hydroquinone (R01374, EC 1.4.5.1). Catalysed by D-amino-acid dehydrogenase: C1M51_07450, C1M51_17710.
- Phenylpyruvate <=> 2-Hydroxyphenylacetate. Phenylpyruvate + Oxygen <=> 2-Hydroxyphenylacetate + CO2 (R01372, EC 1.13.11.27). Catalysed by 4-hydroxyphenylpyruvate dioxygenase: hppD.
- D-Phenylalanine <=> Phenylpyruvate. D-Phenylalanine + 2-Oxoglutarate <=> Phenylpyruvate + D-Glutamate (R01582, EC 2.6.1.21). Catalysed by D-alanine transaminase: C1M51_10750.
- 2-Phenylacetamide <=> Phenylacetic acid. 2-Phenylacetamide + H2O <=> Phenylacetic acid + Ammonia (R02540, EC 3.5.1.4). Catalysed by amidase: C1M51_04340, C1M51_07935.
- 3-Fumarylpyruvate <=> Fumarate + Pyruvate. 3-Fumarylpyruvate + H2O <=> Fumarate + Pyruvate (R01085, EC 3.7.1.20). Catalysed by fumarylpyruvate hydrolase: C1M51_18255.
- L-Phenylalanine <=> 2-Phenylacetamide. L-Phenylalanine + Oxygen <=> 2-Phenylacetamide + CO2 (R00698, EC 1.11.1.21). Catalysed by catalase-peroxidase: katG (C1M51_08585).
- L-Phenylalanine <=> Phenethylamine. L-Phenylalanine <=> Phenethylamine + CO2 (R00699, EC 4.1.1.28). Catalysed by aromatic-L-amino-acid/L-tryptophan decarboxylase: C1M51_06520.
- L-Phenylalanine <=> L-Tyrosine. Tetrahydrobiopterin + L-Phenylalanine + Oxygen <=> Dihydrobiopterin + L-Tyrosine + H2O (R01795, EC 1.14.16.1). Catalysed by phenylalanine-4-hydroxylase: C1M51_10955.
- 4-Coumaryl alcohol <=> p-Hydroxyphenyl lignin (R04007, EC 1.11.1.21). Catalysed by catalase-peroxidase: katG.
- Coniferyl alcohol <=> Guaiacyl lignin (R02596, EC 1.11.1.21). Catalysed by catalase-peroxidase: katG.
- Sinapyl alcohol <=> Syringyl lignin (R03919, EC 1.11.1.21). Catalysed by catalase-peroxidase: katG.
- Itaconate <=> Itaconyl-CoA. ATP + Itaconate + CoA <=> ADP + Orthophosphate + Itaconyl-CoA (R02404, EC 6.2.1.5). Catalysed by succinyl-CoA synthetase alpha subunit: C1M51_09550; succinyl-CoA synthetase beta subunit: C1M51_09555.
- D-Fructose 6-phosphate <=> D-Fructose 1,6-bisphosphate. Diphosphate + D-Fructose 6-phosphate <=> Orthophosphate + D-Fructose 1,6-bisphosphate (R00764, EC 2.7.1.90). Catalysed by ATP-dependent phosphofructokinase / diphosphate-dependent phosphofructokinase: C1M51_03415.
- GTP <=> Guanosine 3'-diphosphate 5'-triphosphate. ATP + GTP <=> AMP + Guanosine 3'-diphosphate 5'-triphosphate (R00429, EC 2.7.6.5). Catalysed by GTP pyrophosphokinase: C1M51_00310; GTP diphosphokinase / guanosine-3',5'-bis(diphosphate) 3'-diphosphatase: C1M51_14500.
- Guanosine 3'-diphosphate 5'-triphosphate <=> Guanosine 3',5'-bis(diphosphate). Guanosine 3'-diphosphate 5'-triphosphate + H2O <=> Guanosine 3',5'-bis(diphosphate) + Orthophosphate (R03409, EC 3.6.1.11, 3.6.1.40). Catalysed by exopolyphosphatase / guanosine-5'-triphosphate,3'-diphosphate pyrophosphatase: C1M51_04630.
- Guanosine 3',5'-bis(diphosphate) <=> GDP. Guanosine 3',5'-bis(diphosphate) + H2O <=> GDP + Diphosphate (R00336, EC 3.1.7.2). Catalysed by GTP diphosphokinase / guanosine-3',5'-bis(diphosphate) 3'-diphosphatase: C1M51_14500.
- GDP <=> GTP. GTP + Pyruvate <=> GDP + Phosphoenolpyruvate (R00430, EC 2.7.1.40). Catalysed by pyruvate kinase: pyk.
- GTP <=> 3',5'-Cyclic GMP. GTP <=> 3',5'-Cyclic GMP + Diphosphate (R00434, EC 4.6.1.1). Catalysed by adenylate cyclase: C1M51_16040.
- Xanthosine 5'-phosphate <=> Xanthosine. Xanthosine 5'-phosphate + H2O <=> Xanthosine + Orthophosphate (R02719, EC 3.1.3.5). Catalysed by 5'-nucleotidase: C1M51_05320; 5'/3'-nucleotidase: C1M51_02025.
- dGTP <=> dGMP. dGTP + H2O <=> dGMP + Diphosphate (R01855, EC 3.6.1.-). Catalysed by XTP/dITP diphosphohydrolase: rdgB (C1M51_14555).
- dGTP <=> Deoxyguanosine. dGTP + H2O <=> Deoxyguanosine + Triphosphate (R01856, EC 3.1.5.1). Catalysed by dGTPase: C1M51_05145.
- Deoxyguanosine <=> dGMP. dGMP + H2O <=> Deoxyguanosine + Orthophosphate (R01968, EC 3.1.3.5). Catalysed by 5'-nucleotidase: C1M51_05320; 5'/3'-nucleotidase: C1M51_02025.
- Dihydrofolate <=> Folate. Dihydrofolate + NAD+ <=> Folate + NADH + H+ (R02235, EC 1.5.1.3). Catalysed by dihydrofolate reductase: C1M51_17350.
- Folate <=> Tetrahydrofolate. Tetrahydrofolate + 2 NAD+ <=> Folate + 2 NADH + 2 H+ (R00937, EC 1.5.1.3). Catalysed by dihydrofolate reductase: C1M51_17350.
- Tetrahydrofolate <=> 10-Formyltetrahydrofolate. 10-Formyltetrahydrofolate + H2O <=> Formate + Tetrahydrofolate (R00944, EC 3.5.1.10). Catalysed by formyltetrahydrofolate deformylase: purU (C1M51_07580).
- Folinic acid <=> 5,10-Methenyltetrahydrofolate. ATP + Folinic acid + H+ <=> ADP + Orthophosphate + 5,10-Methenyltetrahydrofolate (R02301, EC 6.3.3.2). Catalysed by 5-formyltetrahydrofolate cyclo-ligase: C1M51_06080.
- Tetrahydrofolate <=> 10-Formyltetrahydrofolate. L-Methionyl-tRNA + 10-Formyltetrahydrofolate <=> Tetrahydrofolate + N-Formylmethionyl-tRNA (R03940, EC 2.1.2.9). Catalysed by methionyl-tRNA formyltransferase: C1M51_10610.
- Tetrahydrofolate <=> 5,10-Methenyltetrahydrofolate. 5'-Phosphoribosylglycinamide + 5,10-Methenyltetrahydrofolate + H2O <=> 5'-Phosphoribosyl-N-formylglycinamide + Tetrahydrofolate (R04326, EC 2.1.2.2). Catalysed by phosphoribosylglycinamide formyltransferase 1: C1M51_14950.
- Folate <=> Tetrahydrofolate. Tetrahydrofolate + 2 NADP+ <=> Folate + 2 NADPH + 2 H+ (R00940, EC 1.5.1.3). Catalysed by dihydrofolate reductase: C1M51_17350.
- Dihydrofolate <=> Folate. Dihydrofolate + NADP+ <=> Folate + NADPH + H+ (R02236, EC 1.5.1.3). Catalysed by dihydrofolate reductase: C1M51_17350.
- L-Methionine <=> Methanethiol. O-Acetyl-L-homoserine + Methanethiol <=> L-Methionine + Acetate (R00651, EC 2.5.1.49). Catalysed by O-acetylhomoserine (thiol)-lyase: C1M51_09345.
- Thiosulfate <=> Sulfite. Thiosulfate + Cyanide ion <=> Sulfite + Thiocyanate (R01931, EC 2.8.1.1). Catalysed by thiosulfate/3-mercaptopyruvate sulfurtransferase: C1M51_14960.
- P1,P4-Bis(5'-adenosyl)tetraphosphate <=> ADP. P1,P4-Bis(5'-adenosyl)tetraphosphate + H2O <=> 2 ADP (R00125, EC 3.6.1.41). Catalysed by bis(5'-nucleosyl)-tetraphosphatase (symmetrical): C1M51_14475.
- AMP <=> Adenine. AMP + H2O <=> Adenine + D-Ribose 5-phosphate (R00182, EC 3.2.2.4). Catalysed by AMP nucleosidase: C1M51_06840.
- AMP <=> Adenosine. ATP + Adenosine <=> ADP + AMP (R00185, EC 2.7.1.20). Catalysed by adenosine kinase: C1M51_05670.
- Adenosine <=> Adenine. Adenosine + Orthophosphate <=> Adenine + alpha-D-Ribose 1-phosphate (R01561, EC 2.4.2.1). Catalysed by purine-nucleoside/S-methyl-5'-thioadenosine phosphorylase / adenosine deaminase: pgeF.
- AMP <=> Adenine. AMP + Diphosphate <=> Adenine + 5-Phospho-alpha-D-ribose 1-diphosphate (R00190, EC 2.4.2.7). Catalysed by adenine phosphoribosyltransferase: C1M51_08930.
- ATP <=> 3',5'-Cyclic AMP. ATP <=> 3',5'-Cyclic AMP + Diphosphate (R00089, EC 4.6.1.1). Catalysed by adenylate cyclase: C1M51_16040.
- dATP <=> dADP. dATP + Pyruvate <=> dADP + Phosphoenolpyruvate (R01138, EC 2.7.1.40). Catalysed by pyruvate kinase: pyk.
- dADP <=> dAMP. ATP + dAMP <=> ADP + dADP (R01547, EC 2.7.4.3). Catalysed by adenylate kinase: C1M51_16020.
